A KEGG organism pathway
Organism: Helicobacter pylori F30 (Prokaryotes > Bacteria > Campylobacterota > Helicobacter) (part 2 of 4)
Genes are placed on KEGG's reference pathway by orthology. The organism may not use every step.

## Reaction sequence 20
2. D-Arabinose 5-phosphate <=> 3-Deoxy-D-manno-octulosonate 8-phosphate. 3-Deoxy-D-manno-octulosonate 8-phosphate + Orthophosphate <=> Phosphoenolpyruvate + D-Arabinose 5-phosphate + H2O (R03254, EC 2.5.1.55). Catalysed by 2-dehydro-3-deoxyphosphooctonate aldolase (KDO 8-P synthase): kdsA (HPF30_0003).
3. 3-Deoxy-D-manno-octulosonate 8-phosphate <=> 3-Deoxy-D-manno-octulosonate. 3-Deoxy-D-manno-octulosonate 8-phosphate + H2O <=> 3-Deoxy-D-manno-octulosonate + Orthophosphate (R03350, EC 3.1.3.45). Catalysed by 3-deoxy-D-manno-octulosonate 8-phosphate phosphatase (KDO 8-P phosphatase): HPF30_1462.
4. 3-Deoxy-D-manno-octulosonate <=> CMP-3-deoxy-D-manno-octulosonate. CTP + 3-Deoxy-D-manno-octulosonate <=> Diphosphate + CMP-3-deoxy-D-manno-octulosonate (R03351, EC 2.7.7.38). Catalysed by 3-deoxy-manno-octulosonate cytidylyltransferase (CMP-KDO synthetase): kdsB (HPF30_1065).

## Reaction sequence 21
1. beta-D-Glucose 6-phosphate <=> D-Glucono-1,5-lactone 6-phosphate. beta-D-Glucose 6-phosphate + NADP+ <=> D-Glucono-1,5-lactone 6-phosphate + NADPH + H+ (R02736, EC 1.1.1.363, 1.1.1.49). Catalysed by glucose-6-phosphate 1-dehydrogenase: zwf (HPF30_0288).
2. D-Glucono-1,5-lactone 6-phosphate <=> 6-Phospho-D-gluconate. D-Glucono-1,5-lactone 6-phosphate + H2O <=> 6-Phospho-D-gluconate (R02035, EC 3.1.1.31). Catalysed by 6-phosphogluconolactonase: HPF30_0287.
3. 6-Phospho-D-gluconate <=> 2-Dehydro-3-deoxy-6-phospho-D-gluconate. 6-Phospho-D-gluconate <=> 2-Dehydro-3-deoxy-6-phospho-D-gluconate + H2O (R02036, EC 4.2.1.12). Catalysed by phosphogluconate dehydratase: edd (HPF30_0289).
4. 2-Dehydro-3-deoxy-6-phospho-D-gluconate <=> D-Glyceraldehyde 3-phosphate + Pyruvate (R05605, EC 4.1.2.14). Catalysed by 2-dehydro-3-deoxyphosphogluconate aldolase / (4S)-4-hydroxy-2-oxoglutarate aldolase: eda (HPF30_0290).

## Reaction sequence 22 (genes listed for only part of it)
1. Acetyl-CoA <=> Malonyl-CoA. ATP + Acetyl-CoA + HCO3- <=> ADP + Orthophosphate + Malonyl-CoA (R00742, EC 6.4.1.2). Catalysed by acetyl-CoA carboxylase, biotin carboxylase subunit: accC (HPF30_0303); acetyl-CoA carboxylase carboxyl transferase subunit alpha: accA (HPF30_0769); acetyl-CoA carboxylase carboxyl transferase subunit beta: accD (HPF30_0391); acetyl-CoA carboxylase biotin carboxyl carrier protein: accB (HPF30_0304).
2. Malonyl-CoA <=> Malonyl-[acyl-carrier protein]. Malonyl-CoA + Acyl-carrier protein <=> CoA + Malonyl-[acyl-carrier protein] (R01626, EC 2.3.1.39). Catalysed by [acyl-carrier-protein] S-malonyltransferase: fabD (HPF30_1169).
3. From the substrate of step 1: Acetyl-CoA <=> Acetyl-[acyl-carrier protein]. Reaction R01624. No gene is listed for this step.
4. Acetyl-[acyl-carrier protein] + Malonyl-[acyl-carrier protein] <=> Acetoacetyl-[acp]. Reaction R04355 (fabB), as in step 1 of reaction sequence 1.
- Alternative to steps 3-4: Acetyl-CoA + Malonyl-[acyl-carrier protein] <=> Acetoacetyl-[acp]. Acetyl-CoA + Malonyl-[acyl-carrier protein] <=> Acetoacetyl-[acp] + CoA + CO2 (R10707, EC 2.3.1.180). Catalysed by 3-oxoacyl-[acyl-carrier-protein] synthase III: fabH (HPF30_1092).

## Reaction sequence 23
1. 5-(2-Hydroxyethyl)-4-methylthiazole <=> 4-Methyl-5-(2-phosphooxyethyl)thiazole. ATP + 5-(2-Hydroxyethyl)-4-methylthiazole <=> ADP + 4-Methyl-5-(2-phosphooxyethyl)thiazole (R04448, EC 2.7.1.50). Catalysed by hydroxyethylthiazole kinase: thiM (HPF30_0486).
2. New starting compound: 4-Amino-5-hydroxymethyl-2-methylpyrimidine <=> 4-Amino-2-methyl-5-(phosphooxymethyl)pyrimidine. ATP + 4-Amino-5-hydroxymethyl-2-methylpyrimidine <=> ADP + 4-Amino-2-methyl-5-(phosphooxymethyl)pyrimidine (R03471, EC 2.7.1.49). Catalysed by hydroxymethylpyrimidine/phosphomethylpyrimidine kinase: thiD (HPF30_0487).
3. 4-Amino-2-methyl-5-(phosphooxymethyl)pyrimidine <=> 4-Amino-5-hydroxymethyl-2-methylpyrimidine diphosphate. ATP + 4-Amino-2-methyl-5-(phosphooxymethyl)pyrimidine <=> ADP + 4-Amino-5-hydroxymethyl-2-methylpyrimidine diphosphate (R04509, EC 2.7.4.7). Catalysed by hydroxymethylpyrimidine/phosphomethylpyrimidine kinase: thiD.
4. 4-Amino-5-hydroxymethyl-2-methylpyrimidine diphosphate + 4-Methyl-5-(2-phosphooxyethyl)thiazole <=> Thiamin monophosphate. 4-Amino-5-hydroxymethyl-2-methylpyrimidine diphosphate + 4-Methyl-5-(2-phosphooxyethyl)thiazole <=> Diphosphate + Thiamin monophosphate (R03223, EC 2.5.1.3). Catalysed by thiamine-phosphate pyrophosphorylase: thiE (HPF30_0488).

## Reaction sequence 24
1. alpha-D-Glucose <=> alpha-D-Glucose 6-phosphate. ATP + alpha-D-Glucose <=> ADP + alpha-D-Glucose 6-phosphate (R01786, EC 2.7.1.2). Catalysed by glucokinase: glk (HPF30_0286).
2. alpha-D-Glucose 6-phosphate <=> D-Glucose 1-phosphate. D-Glucose 1-phosphate <=> alpha-D-Glucose 6-phosphate (R00959, EC 5.4.2.2). Catalysed by phosphomannomutase / phosphoglucomutase: algC (HPF30_0122).
3. D-Glucose 1-phosphate <=> UDP-glucose. UTP + D-Glucose 1-phosphate <=> Diphosphate + UDP-glucose (R00289, EC 2.7.7.9). Catalysed by UTP--glucose-1-phosphate uridylyltransferase: galU (HPF30_0682).

## Reaction sequence 25
1. Phosphatidate <=> CDP-diacylglycerol. CTP + Phosphatidate <=> Diphosphate + CDP-diacylglycerol (R01799, EC 2.7.7.41). Catalysed by phosphatidate cytidylyltransferase: cdsA (HPF30_1080).
2. CDP-diacylglycerol <=> Phosphatidylserine. CDP-diacylglycerol + L-Serine <=> CMP + Phosphatidylserine (R01800, EC 2.7.8.8). Catalysed by CDP-diacylglycerol---serine O-phosphatidyltransferase: pssA (HPF30_0920).
3. Phosphatidylserine <=> Phosphatidylethanolamine. Phosphatidylserine <=> Phosphatidylethanolamine + CO2 (R02055, EC 4.1.1.65). Catalysed by phosphatidylserine decarboxylase: psd (HPF30_0043).

## Reaction sequence 26
1. L-Serine <=> O-Acetyl-L-serine. L-Serine + Acetyl-CoA <=> O-Acetyl-L-serine + CoA (R00586, EC 2.3.1.30). Catalysed by serine O-acetyltransferase: cysE (HPF30_0183).
2. O-Acetyl-L-serine + Hydrogen sulfide <=> L-Cysteine. O-Acetyl-L-serine + Hydrogen sulfide <=> L-Cysteine + Acetate (R00897, EC 2.5.1.47). Catalysed by cysteine synthase: cysK (HPF30_1187).

## Reaction sequence 27
1. Acetyl-CoA <=> Acetyl phosphate. Acetyl-CoA + Orthophosphate <=> CoA + Acetyl phosphate (R00230, EC 2.3.1.8). Catalysed by phosphate acetyltransferase: pta (HPF30_0434).
2. Acetyl phosphate <=> Acetate. ATP + Acetate <=> ADP + Acetyl phosphate (R00315, EC 2.7.2.1). Catalysed by acetate kinase: ackA (HPF30_0435).

## Reaction sequence 28
1. L-Proline <=> (S)-1-Pyrroline-5-carboxylate. L-Proline + Quinone <=> (S)-1-Pyrroline-5-carboxylate + Hydroquinone (R01253, EC 1.5.5.2). Catalysed by RHH-type transcriptional regulator, proline utilization regulon repressor / proline dehydrogenase / delta 1-pyrroline-5-carboxylate dehydrogenase: putA (HPF30_1245).
2. (S)-1-Pyrroline-5-carboxylate <=> L-Glutamate 5-semialdehyde. L-Glutamate 5-semialdehyde <=> (S)-1-Pyrroline-5-carboxylate + H2O (R03314). Non-enzymatic.
3. L-Glutamate 5-semialdehyde <=> L-Glutamate. L-Glutamate 5-semialdehyde + NADP+ + H2O <=> L-Glutamate + NADPH + H+ (R13148, EC 1.2.1.88). Catalysed by RHH-type transcriptional regulator, proline utilization regulon repressor / proline dehydrogenase / delta 1-pyrroline-5-carboxylate dehydrogenase: putA.

## Reaction sequence 29
1. GDP-mannose <=> GDP-4-dehydro-6-deoxy-D-mannose. GDP-mannose <=> GDP-4-dehydro-6-deoxy-D-mannose + H2O (R00888, EC 4.2.1.47). Catalysed by GDPmannose 4,6-dehydratase: gmd (HPF30_1255).
2. GDP-4-dehydro-6-deoxy-D-mannose <=> GDP-L-fucose. GDP-L-fucose + NADP+ <=> GDP-4-dehydro-6-deoxy-D-mannose + NADPH + H+ (R05692, EC 1.1.1.271). Catalysed by GDP-L-fucose synthase: nolK (HPF30_1254).

## Reaction sequence 30 (genes listed for only part of it)
1. Acetyl-CoA + Oxaloacetate <=> Citrate. Reaction R00351 (gltA), as in step 1 of reaction sequence 6.
2. Citrate <=> Isocitrate. Reaction R01325 (acnB), as in step 2 of reaction sequence 6. Then: Reaction R01900 (acnB), as in step 2 of reaction sequence 6. Alternatively: Reaction R01324 (acnB), as in step 2 of reaction sequence 6.
3. Isocitrate <=> 2-Oxoglutarate. Reaction R01899 (icd), as in step 3 of reaction sequence 6. Then: Reaction R00268 (icd), as in step 3 of reaction sequence 6. Alternatively: Reaction R00267 (icd), as in step 3 of reaction sequence 6.
4. 2-Oxoglutarate + Enzyme N6-(lipoyl)lysine => [Dihydrolipoyllysine-residue succinyltransferase] S-succinyldihydrolipoyllysine. Reaction R00621 then R03316 or R01700. No gene is listed for this step.
5. [Dihydrolipoyllysine-residue succinyltransferase] S-succinyldihydrolipoyllysine => Succinyl-CoA + Enzyme N6-(dihydrolipoyl)lysine. Reaction R02570. No gene is listed for this step.
6. Enzyme N6-(dihydrolipoyl)lysine <=> Enzyme N6-(lipoyl)lysine. Reaction R07618. No gene is listed for this step.
- Alternative to steps 4-5: 2-Oxoglutarate <=> Succinyl-CoA. 2 Reduced ferredoxin + Succinyl-CoA + CO2 + 2 H+ <=> 2 Oxidized ferredoxin + 2-Oxoglutarate + CoA (R01197, EC 1.2.7.11, 1.2.7.3). Catalysed by 2-oxoglutarate/2-oxoacid ferredoxin oxidoreductase subunit alpha: oorA (HPF30_0737); 2-oxoglutarate/2-oxoacid ferredoxin oxidoreductase subunit beta: oorB (HPF30_0736); 2-oxoglutarate ferredoxin oxidoreductase subunit delta: oorD (HPF30_0738); 2-oxoglutarate ferredoxin oxidoreductase subunit gamma: oorC (HPF30_0735).
7. Succinyl-CoA <=> Succinate. Reaction R00405 or R00432 or R00727 or R10343. No gene is listed for this step.
8. Succinate <=> Fumarate. Quinone + Succinate <=> Hydroquinone + Fumarate (R02164, EC 1.3.5.1). Catalysed by succinate dehydrogenase flavoprotein subunit: frdA (HPF30_1102); succinate dehydrogenase iron-sulfur subunit: frdB (HPF30_1103); succinate dehydrogenase subunit C: frdC (HPF30_1101).
9. Fumarate <=> (S)-Malate. (S)-Malate <=> Fumarate + H2O (R01082, EC 4.2.1.2). Catalysed by fumarate hydratase, class II: fumC (HPF30_0075).
10. (S)-Malate <=> Oxaloacetate. (S)-Malate + Quinone <=> Oxaloacetate + Hydroquinone (R00361, EC 1.1.5.4). Catalysed by malate dehydrogenase (quinone): HPF30_1214.

## Reaction sequence 31 (genes listed for only part of it)
1. CO2 + D-Ribulose 1,5-bisphosphate <=> 3-Phospho-D-glycerate. Reaction R00024. No gene is listed for this step.
2. 3-Phospho-D-glycerate <=> 3-Phospho-D-glyceroyl phosphate. ATP + 3-Phospho-D-glycerate <=> ADP + 3-Phospho-D-glyceroyl phosphate (R01512, EC 2.7.2.3). Catalysed by phosphoglycerate kinase: pgk (HPF30_0055).
3. 3-Phospho-D-glyceroyl phosphate <=> D-Glyceraldehyde 3-phosphate. D-Glyceraldehyde 3-phosphate + Orthophosphate + NAD+ <=> 3-Phospho-D-glyceroyl phosphate + NADH + H+ (R01061, EC 1.2.1.12). Catalysed by glyceraldehyde 3-phosphate dehydrogenase (phosphorylating): gap_2 (HPF30_0054), gap_1 (HPF30_0420).
4. D-Glyceraldehyde 3-phosphate <=> Glycerone phosphate (R01015, EC 5.3.1.1). Catalysed by triosephosphate isomerase (TIM): tpiA (HPF30_1100).
5. D-Glyceraldehyde 3-phosphate + Glycerone phosphate <=> D-Fructose 1,6-bisphosphate. D-Fructose 1,6-bisphosphate <=> Glycerone phosphate + D-Glyceraldehyde 3-phosphate (R01068, EC 4.1.2.13). Catalysed by fructose-bisphosphate aldolase, class II: fba (HPF30_1120).
6. D-Fructose 1,6-bisphosphate <=> D-Fructose 6-phosphate. D-Fructose 1,6-bisphosphate + H2O <=> D-Fructose 6-phosphate + Orthophosphate (R00762, EC 3.1.3.11). Catalysed by fructose-1,6-bisphosphatase I: fbp (HPF30_1422).
7. D-Fructose 6-phosphate + D-Glyceraldehyde 3-phosphate <=> D-Erythrose 4-phosphate + D-Xylulose 5-phosphate. Reaction R01067 (tktA), as in step 1 of reaction sequence 15.
8. D-Erythrose 4-phosphate + Glycerone phosphate <=> Sedoheptulose 1,7-bisphosphate. Sedoheptulose 1,7-bisphosphate <=> Glycerone phosphate + D-Erythrose 4-phosphate (R01829, EC 4.1.2.13). Catalysed by fructose-bisphosphate aldolase, class II: fba.
9. From the product of step 7: D-Erythrose 4-phosphate + D-Fructose 6-phosphate <=> Sedoheptulose 7-phosphate + D-Glyceraldehyde 3-phosphate. Reaction R08575 (tal), as in step 2 of reaction sequence 15.
10. From the product of step 8: Sedoheptulose 1,7-bisphosphate <=> Sedoheptulose 7-phosphate. Reaction R01845. No gene is listed for this step.
11. Sedoheptulose 7-phosphate + D-Glyceraldehyde 3-phosphate <=> D-Ribose 5-phosphate + D-Xylulose 5-phosphate. Reaction R01641 (tktA), as in step 3 of reaction sequence 15.
12. D-Ribose 5-phosphate <=> D-Ribulose 5-phosphate. Reaction R01056 (rpiB), as in step 5 of reaction sequence 15.
13. From the product of step 11: D-Xylulose 5-phosphate <=> D-Ribulose 5-phosphate. Reaction R01529 (rpe), as in step 4 of reaction sequence 15.
14. D-Ribulose 5-phosphate <=> D-Ribulose 1,5-bisphosphate. Reaction R01523. No gene is listed for this step.

## Reaction sequence 32 (genes listed for only part of it)
1. beta-D-Glucose 6-phosphate <=> D-Glucono-1,5-lactone 6-phosphate. Reaction R02736 (zwf), as in step 1 of reaction sequence 21. Alternatively: beta-D-Glucose 6-phosphate + NAD+ <=> D-Glucono-1,5-lactone 6-phosphate + NADH + H+ (R10907, EC 1.1.1.363). Catalysed by glucose-6-phosphate 1-dehydrogenase: zwf.
2. D-Glucono-1,5-lactone 6-phosphate <=> 6-Phospho-D-gluconate. Reaction R02035 (HPF30_0287), as in step 2 of reaction sequence 21.
3. 6-Phospho-D-gluconate <=> D-Ribulose 5-phosphate. Reaction R01528 or R10221. No gene is listed for this step.
4. D-Ribulose 5-phosphate <=> D-Xylulose 5-phosphate. Reaction R01529 (rpe), as in step 4 of reaction sequence 15.
5. From the product of step 3: D-Ribulose 5-phosphate <=> D-Ribose 5-phosphate. Reaction R01056 (rpiB), as in step 5 of reaction sequence 15.
6. D-Ribose 5-phosphate + D-Xylulose 5-phosphate <=> Sedoheptulose 7-phosphate + D-Glyceraldehyde 3-phosphate. Reaction R01641 (tktA), as in step 3 of reaction sequence 15.
7. Sedoheptulose 7-phosphate + D-Glyceraldehyde 3-phosphate <=> D-Erythrose 4-phosphate + D-Fructose 6-phosphate. Reaction R08575 (tal), as in step 2 of reaction sequence 15.
8. D-Erythrose 4-phosphate + D-Xylulose 5-phosphate <=> D-Fructose 6-phosphate + D-Glyceraldehyde 3-phosphate. Reaction R01067 (tktA), as in step 1 of reaction sequence 15.
9. D-Fructose 6-phosphate <=> alpha-D-Glucose 6-phosphate. alpha-D-Glucose 6-phosphate <=> D-Fructose 6-phosphate (R13199, EC 5.3.1.9). Catalysed by glucose-6-phosphate isomerase: pgi (HPF30_0224).
10. alpha-D-Glucose 6-phosphate <=> beta-D-Glucose 6-phosphate (R02739, EC 5.3.1.9). Catalysed by glucose-6-phosphate isomerase: pgi.

## Reaction sequence 33 (genes listed for only part of it)
1. GTP <=> Formamidopyrimidine nucleoside triphosphate. Reaction R00428 (folE, HPF30_0382), as in step 1 of reaction sequence 4.
2. Formamidopyrimidine nucleoside triphosphate <=> 2,5-Diaminopyrimidine nucleoside triphosphate. Reaction R05046 (folE, HPF30_0382), as in step 2 of reaction sequence 4.
3. 2,5-Diaminopyrimidine nucleoside triphosphate <=> 2,5-Diamino-6-(5'-triphosphoryl-3',4'-trihydroxy-2'-oxopentyl)-amino-4-oxopyrimidine. Reaction R05048 (folE, HPF30_0382), as in step 3 of reaction sequence 4.
4. 2,5-Diamino-6-(5'-triphosphoryl-3',4'-trihydroxy-2'-oxopentyl)-amino-4-oxopyrimidine <=> 7,8-Dihydroneopterin 3'-triphosphate. Reaction R04639 (folE, HPF30_0382), as in step 4 of reaction sequence 4.
5. 7,8-Dihydroneopterin 3'-triphosphate <=> Dihydroneopterin phosphate. Reaction R04638. No gene is listed for this step.
6. Dihydroneopterin phosphate <=> 7,8-Dihydroneopterin. Reaction R04621. No gene is listed for this step.
7. 7,8-Dihydroneopterin <=> 6-(Hydroxymethyl)-7,8-dihydropterin. 7,8-Dihydroneopterin <=> Glycolaldehyde + 6-(Hydroxymethyl)-7,8-dihydropterin (R03504, EC 4.1.2.25). Catalysed by 7,8-dihydroneopterin aldolase/epimerase/oxygenase: folB (HPF30_1380).
8. 6-(Hydroxymethyl)-7,8-dihydropterin <=> 6-Hydroxymethyl-7,8-dihydropterin diphosphate. ATP + 6-(Hydroxymethyl)-7,8-dihydropterin <=> AMP + 6-Hydroxymethyl-7,8-dihydropterin diphosphate (R03503, EC 2.7.6.3). Catalysed by 2-amino-4-hydroxy-6-hydroxymethyldihydropteridine diphosphokinase: folK (HPF30_0886).
9. From the product of step 7: 6-(Hydroxymethyl)-7,8-dihydropterin <=> Dihydropteroate. 6-(Hydroxymethyl)-7,8-dihydropterin + 4-Aminobenzoate <=> Dihydropteroate + H2O (R03066, EC 2.5.1.15). Catalysed by dihydropteroate synthase: folP (HPF30_0164).
10. From the product of step 8: 6-Hydroxymethyl-7,8-dihydropterin diphosphate <=> Dihydropteroate. 6-Hydroxymethyl-7,8-dihydropterin diphosphate + 4-Aminobenzoate <=> Diphosphate + Dihydropteroate (R03067, EC 2.5.1.15). Catalysed by dihydropteroate synthase: folP.
11. Dihydropteroate <=> Dihydrofolate. ATP + Dihydropteroate + L-Glutamate <=> ADP + Orthophosphate + Dihydrofolate (R02237, EC 6.3.2.12, 6.3.2.17). Catalysed by dihydrofolate synthase / folylpolyglutamate synthase: folC (HPF30_1438).
12. Dihydrofolate <=> Tetrahydrofolate. Reaction R00936 or R00939. No gene is listed for this step.

## Reaction sequence 34 (genes listed for only part of it)
1. UDP-N-acetyl-alpha-D-glucosamine <=> UDP-3-O-(3-hydroxytetradecanoyl)-N-acetylglucosamine. (3R)-3-Hydroxytetradecanoyl-[acyl-carrier protein] + UDP-N-acetyl-alpha-D-glucosamine <=> Acyl-carrier protein + UDP-3-O-(3-hydroxytetradecanoyl)-N-acetylglucosamine (R04567, EC 2.3.1.129). Catalysed by UDP-N-acetylglucosamine acyltransferase: lpxA (HPF30_0029).
2. UDP-3-O-(3-hydroxytetradecanoyl)-N-acetylglucosamine <=> UDP-3-O-(3-hydroxytetradecanoyl)-D-glucosamine. UDP-3-O-(3-hydroxytetradecanoyl)-N-acetylglucosamine + H2O <=> UDP-3-O-(3-hydroxytetradecanoyl)-D-glucosamine + Acetate (R04587, EC 3.5.1.108). Catalysed by UDP-3-O-[3-hydroxymyristoyl] N-acetylglucosamine deacetylase: lpxC (HPF30_0902).
3. UDP-3-O-(3-hydroxytetradecanoyl)-D-glucosamine <=> UDP-2,3-bis(3-hydroxytetradecanoyl)glucosamine. UDP-3-O-(3-hydroxytetradecanoyl)-D-glucosamine + (3R)-3-Hydroxytetradecanoyl-[acyl-carrier protein] <=> UDP-2,3-bis(3-hydroxytetradecanoyl)glucosamine + Acyl-carrier protein (R04550, EC 2.3.1.191). Catalysed by UDP-3-O-[3-hydroxymyristoyl] glucosamine N-acyltransferase: lpxD (HPF30_1098).
4. UDP-2,3-bis(3-hydroxytetradecanoyl)glucosamine <=> Lipid X. UDP-2,3-bis(3-hydroxytetradecanoyl)glucosamine + H2O <=> UMP + Lipid X (R04549, EC 3.6.1.54). Catalysed by UDP-2,3-diacylglucosamine hydrolase: HPF30_0327.
5. UDP-2,3-bis(3-hydroxytetradecanoyl)glucosamine + Lipid X <=> Lipid A disaccharide. UDP-2,3-bis(3-hydroxytetradecanoyl)glucosamine + Lipid X <=> UDP + Lipid A disaccharide (R04606, EC 2.4.1.182). Catalysed by lipid-A-disaccharide synthase: lpxB (HPF30_0466).
6. Lipid A disaccharide <=> 2,3,2'3'-Tetrakis(3-hydroxytetradecanoyl)-D-glucosaminyl-1,6-beta-D-glucosamine 1,4'-bisphosphate. ATP + Lipid A disaccharide <=> ADP + 2,3,2'3'-Tetrakis(3-hydroxytetradecanoyl)-D-glucosaminyl-1,6-beta-D-glucosamine 1,4'-bisphosphate (R04657, EC 2.7.1.130). Catalysed by tetraacyldisaccharide 4'-kinase: lpxK (HPF30_0967).
7. 2,3,2'3'-Tetrakis(3-hydroxytetradecanoyl)-D-glucosaminyl-1,6-beta-D-glucosamine 1,4'-bisphosphate <=> 3-Deoxy-D-manno-octulosonyl-lipid IV(A). 2,3,2'3'-Tetrakis(3-hydroxytetradecanoyl)-D-glucosaminyl-1,6-beta-D-glucosamine 1,4'-bisphosphate + CMP-3-deoxy-D-manno-octulosonate <=> 3-Deoxy-D-manno-octulosonyl-lipid IV(A) + CMP (R04658, EC 2.4.99.12). Catalysed by 3-deoxy-D-manno-octulosonic-acid transferase: waaA (HPF30_0384).
8. 3-Deoxy-D-manno-octulosonyl-lipid IV(A) <=> KDO2-lipid IVA. 3-Deoxy-D-manno-octulosonyl-lipid IV(A) + CMP-3-deoxy-D-manno-octulosonate <=> KDO2-lipid IVA + CMP (R05074, EC 2.4.99.13). Catalysed by 3-deoxy-D-manno-octulosonic-acid transferase: waaA.
9. KDO2-lipid IVA <=> Lauroyl-KDO2-lipid IV(A). Dodecanoyl-[acyl-carrier protein] + KDO2-lipid IVA <=> Lauroyl-KDO2-lipid IV(A) + Acyl-carrier protein (R05146, EC 2.3.1.241). Catalysed by Kdo2-lipid IVA lauroyltransferase/acyltransferase: waaM (HPF30_1016).
10. Lauroyl-KDO2-lipid IV(A) <=> KDO2-lipid A. Reaction R05075. No gene is listed for this step.

## Reaction sequence 35 (genes listed for only part of it)
1. L-Aspartate <=> 4-Phospho-L-aspartate. Reaction R00480 (lysC), as in step 1 of reaction sequence 9.
2. 4-Phospho-L-aspartate <=> L-Aspartate 4-semialdehyde. Reaction R02291 (asd), as in step 2 of reaction sequence 9.
3. L-Aspartate 4-semialdehyde <=> (2S,4S)-4-Hydroxy-2,3,4,5-tetrahydrodipicolinate. L-Aspartate 4-semialdehyde + Pyruvate <=> (2S,4S)-4-Hydroxy-2,3,4,5-tetrahydrodipicolinate + H2O (R10147, EC 4.3.3.7). Catalysed by 4-hydroxy-tetrahydrodipicolinate synthase: dapA (HPF30_0864).
4. (2S,4S)-4-Hydroxy-2,3,4,5-tetrahydrodipicolinate <=> 2,3,4,5-Tetrahydrodipicolinate. 2,3,4,5-Tetrahydrodipicolinate + NAD+ + H2O <=> (2S,4S)-4-Hydroxy-2,3,4,5-tetrahydrodipicolinate + NADH + H+ (R04198, EC 1.17.1.8). Catalysed by 4-hydroxy-tetrahydrodipicolinate reductase: dapB (HPF30_0814). Alternatively: 2,3,4,5-Tetrahydrodipicolinate + NADP+ + H2O <=> (2S,4S)-4-Hydroxy-2,3,4,5-tetrahydrodipicolinate + NADPH + H+ (R04199, EC 1.17.1.8). Catalysed by 4-hydroxy-tetrahydrodipicolinate reductase: dapB.
5. 2,3,4,5-Tetrahydrodipicolinate <=> N-Succinyl-2-L-amino-6-oxoheptanedioate. Succinyl-CoA + 2,3,4,5-Tetrahydrodipicolinate + H2O <=> CoA + N-Succinyl-2-L-amino-6-oxoheptanedioate (R04365, EC 2.3.1.117). Catalysed by 2,3,4,5-tetrahydropyridine-2,6-dicarboxylate N-succinyltransferase: dapD (HPF30_0700).
6. N-Succinyl-2-L-amino-6-oxoheptanedioate <=> N-Succinyl-LL-2,6-diaminoheptanedioate. Reaction R04475. No gene is listed for this step.
7. N-Succinyl-LL-2,6-diaminoheptanedioate <=> LL-2,6-Diaminoheptanedioate. N-Succinyl-LL-2,6-diaminoheptanedioate + H2O <=> Succinate + LL-2,6-Diaminoheptanedioate (R02734, EC 3.5.1.18). Catalysed by succinyl-diaminopimelate desuccinylase: dapE (HPF30_1083).
8. LL-2,6-Diaminoheptanedioate <=> meso-2,6-Diaminoheptanedioate (R02735, EC 5.1.1.7). Catalysed by diaminopimelate epimerase: dapF (HPF30_0761).
9. meso-2,6-Diaminoheptanedioate <=> L-Lysine. meso-2,6-Diaminoheptanedioate <=> L-Lysine + CO2 (R00451, EC 4.1.1.20). Catalysed by diaminopimelate decarboxylase: lysA (HPF30_1004).

## Reaction sequence 36 (genes listed for only part of it)
1. Acetyl-CoA <=> Pyruvate. 2 Reduced ferredoxin + Acetyl-CoA + CO2 + 2 H+ <=> 2 Oxidized ferredoxin + Pyruvate + CoA (R01196, EC 1.2.7.1, 1.2.7.11). Catalysed by pyruvate ferredoxin oxidoreductase alpha subunit: porA (HPF30_0278); pyruvate ferredoxin oxidoreductase beta subunit: porB (HPF30_0277); pyruvate ferredoxin oxidoreductase delta subunit: porD (HPF30_0279); pyruvate ferredoxin oxidoreductase gamma subunit: porG (HPF30_0280); 2-oxoglutarate/2-oxoacid ferredoxin oxidoreductase subunit alpha: oorA; 2-oxoglutarate/2-oxoacid ferredoxin oxidoreductase subunit beta: oorB. Alternatively: Pyruvate + CoA + Oxidized flavodoxin <=> Acetyl-CoA + CO2 + Reduced flavodoxin (R10866, EC 1.2.8.1). Catalysed by pyruvate synthase (flavodoxin) subunit A: porA; pyruvate synthase (flavodoxin) subunit B: porB; pyruvate synthase (flavodoxin) subunit C: porG; pyruvate synthase (flavodoxin) subunit D: porD.
2. Pyruvate <=> Phosphoenolpyruvate. ATP + Pyruvate + H2O <=> AMP + Phosphoenolpyruvate + Orthophosphate (R00199, EC 2.7.9.2). Catalysed by pyruvate, water dikinase: ppsA (HPF30_1198).
3. Phosphoenolpyruvate <=> Oxaloacetate. Reaction R00345. No gene is listed for this step.
4. Oxaloacetate <=> (S)-Malate. Reaction R00342. No gene is listed for this step.
5. (S)-Malate <=> Fumarate. Reaction R01082 (fumC), as in step 9 of reaction sequence 30.
6. Fumarate <=> Succinate. Reaction R02164 (frdA, frdB, frdC), as in step 8 of reaction sequence 30.
7. Succinate <=> Succinyl-CoA. Reaction R00405. No gene is listed for this step.
8. Succinyl-CoA <=> 2-Oxoglutarate. Reaction R01197 (oorA, oorB, oorD, oorC), as in the alternative to steps 4-5 of reaction sequence 30.
9. 2-Oxoglutarate <=> Isocitrate. Reaction R00267 (icd), as in step 3 of reaction sequence 6.
10. Isocitrate <=> cis-Aconitate. Reaction R01900 (acnB), as in step 2 of reaction sequence 6.
11. cis-Aconitate <=> Citrate. Reaction R01325 (acnB), as in step 2 of reaction sequence 6.
12. Citrate <=> (3S)-Citryl-CoA. Reaction R01322. No gene is listed for this step.
13. (3S)-Citryl-CoA <=> Oxaloacetate + Acetyl-CoA. Reaction R00354. No gene is listed for this step.

## Reaction sequence 37 (genes listed for only part of it)
1. Malonyl-[acyl-carrier protein] <=> Malonyl-[acp] methyl ester. S-Adenosyl-L-methionine + Malonyl-[acyl-carrier protein] <=> S-Adenosyl-L-homocysteine + Malonyl-[acp] methyl ester (R09543, EC 2.1.1.197). Catalysed by malonyl-CoA O-methyltransferase: bioC (HPF30_0143).
2. Malonyl-[acp] methyl ester <=> 3-Ketoglutaryl-[acp] methyl ester. Malonyl-[acp] methyl ester + Malonyl-[acyl-carrier protein] <=> 3-Ketoglutaryl-[acp] methyl ester + CO2 + Acyl-carrier protein (R10115, EC 2.3.1.179). Catalysed by 3-oxoacyl-[acyl-carrier-protein] synthase II: fabB.
3. 3-Ketoglutaryl-[acp] methyl ester <=> 3-Hydroxyglutaryl-[acp] methyl ester. 3-Ketoglutaryl-[acp] methyl ester + NADPH + H+ <=> 3-Hydroxyglutaryl-[acp] methyl ester + NADP+ (R10116, EC 1.1.1.100). Catalysed by 3-oxoacyl-[acyl-carrier protein] reductase: fabG.
4. 3-Hydroxyglutaryl-[acp] methyl ester <=> Enoylglutaryl-[acp] methyl ester. 3-Hydroxyglutaryl-[acp] methyl ester <=> Enoylglutaryl-[acp] methyl ester + H2O (R10117, EC 4.2.1.59). Catalysed by 3-hydroxyacyl-[acyl-carrier-protein] dehydratase: fabZ.
5. Enoylglutaryl-[acp] methyl ester <=> Glutaryl-[acp] methyl ester. Enoylglutaryl-[acp] methyl ester + NADPH + H+ <=> Glutaryl-[acp] methyl ester + NADP+ (R10118, EC 1.3.1.10). Catalysed by enoyl-[acyl-carrier protein] reductase I: fabI.
6. Glutaryl-[acp] methyl ester <=> 3-Ketopimeloyl-[acp] methyl ester. Glutaryl-[acp] methyl ester + Malonyl-[acyl-carrier protein] <=> 3-Ketopimeloyl-[acp] methyl ester + CO2 + Acyl-carrier protein (R10119, EC 2.3.1.179). Catalysed by 3-oxoacyl-[acyl-carrier-protein] synthase II: fabB.
7. 3-Ketopimeloyl-[acp] methyl ester <=> 3-Hydroxypimeloyl-[acp] methyl ester. 3-Ketopimeloyl-[acp] methyl ester + NADPH + H+ <=> 3-Hydroxypimeloyl-[acp] methyl ester + NADP+ (R10120, EC 1.1.1.100). Catalysed by 3-oxoacyl-[acyl-carrier protein] reductase: fabG.
8. 3-Hydroxypimeloyl-[acp] methyl ester <=> Enoylpimeloyl-[acp] methyl ester. 3-Hydroxypimeloyl-[acp] methyl ester <=> Enoylpimeloyl-[acp] methyl ester + H2O (R10121, EC 4.2.1.59). Catalysed by 3-hydroxyacyl-[acyl-carrier-protein] dehydratase: fabZ.
9. Enoylpimeloyl-[acp] methyl ester <=> Pimeloyl-[acyl-carrier protein] methyl ester. Enoylpimeloyl-[acp] methyl ester + NADPH + H+ <=> Pimeloyl-[acyl-carrier protein] methyl ester + NADP+ (R10122, EC 1.3.1.10). Catalysed by enoyl-[acyl-carrier protein] reductase I: fabI.
10. Pimeloyl-[acyl-carrier protein] methyl ester <=> Pimeloyl-[acyl-carrier protein]. Reaction R09725. No gene is listed for this step.

## Reaction sequence 38 (genes listed for only part of it)
1. GTP <=> 2,5-Diamino-6-(5-phospho-D-ribosylamino)pyrimidin-4(3H)-one. GTP + 4 H2O <=> Formate + 2,5-Diamino-6-(5-phospho-D-ribosylamino)pyrimidin-4(3H)-one + 2 Orthophosphate (R00425, EC 3.5.4.25). Catalysed by GTP cyclohydrolase II: ribA (HPF30_0529); 3,4-dihydroxy 2-butanone 4-phosphate synthase / GTP cyclohydrolase II: ribBA (HPF30_0527).
2. 2,5-Diamino-6-(5-phospho-D-ribosylamino)pyrimidin-4(3H)-one <=> 5-Amino-6-(5'-phosphoribosylamino)uracil. 2,5-Diamino-6-(5-phospho-D-ribosylamino)pyrimidin-4(3H)-one + H2O <=> 5-Amino-6-(5'-phosphoribosylamino)uracil + Ammonia (R03459, EC 3.5.4.26). Catalysed by diaminohydroxyphosphoribosylaminopyrimidine deaminase / 5-amino-6-(5-phosphoribosylamino)uracil reductase: ribD (HPF30_1375).
3. 5-Amino-6-(5'-phosphoribosylamino)uracil <=> 5-Amino-6-(5'-phospho-D-ribitylamino)uracil. 5-Amino-6-(5'-phospho-D-ribitylamino)uracil + NADP+ <=> 5-Amino-6-(5'-phosphoribosylamino)uracil + NADPH + H+ (R03458, EC 1.1.1.193). Catalysed by diaminohydroxyphosphoribosylaminopyrimidine deaminase / 5-amino-6-(5-phosphoribosylamino)uracil reductase: ribD.
4. 5-Amino-6-(5'-phospho-D-ribitylamino)uracil <=> 5-Amino-6-(1-D-ribitylamino)uracil. Reaction R07280. No gene is listed for this step.
5. New starting compound: D-Ribulose 5-phosphate <=> L-3,4-Dihydroxybutan-2-one 4-phosphate. D-Ribulose 5-phosphate <=> L-3,4-Dihydroxybutan-2-one 4-phosphate + Formate (R07281, EC 4.1.99.12). Catalysed by 3,4-dihydroxy 2-butanone 4-phosphate synthase / GTP cyclohydrolase II: ribBA.
6. 5-Amino-6-(1-D-ribitylamino)uracil + L-3,4-Dihydroxybutan-2-one 4-phosphate <=> 6,7-Dimethyl-8-(D-ribityl)lumazine. 5-Amino-6-(1-D-ribitylamino)uracil + L-3,4-Dihydroxybutan-2-one 4-phosphate <=> 6,7-Dimethyl-8-(D-ribityl)lumazine + 2 H2O + Orthophosphate (R04457, EC 2.5.1.78). Catalysed by 6,7-dimethyl-8-ribityllumazine synthase: ribH (HPF30_0002).
7. 6,7-Dimethyl-8-(D-ribityl)lumazine <=> Riboflavin. 2 6,7-Dimethyl-8-(D-ribityl)lumazine <=> Riboflavin + 5-Amino-6-(1-D-ribitylamino)uracil (R00066, EC 2.5.1.9). Catalysed by riboflavin synthase: ribC (HPF30_1466).
8. Riboflavin <=> FMN. ATP + Riboflavin <=> ADP + FMN (R00549, EC 2.7.1.26). Catalysed by riboflavin kinase / FMN adenylyltransferase: ribF (HPF30_0936).
9. FMN <=> FAD. ATP + FMN <=> Diphosphate + FAD (R00161, EC 2.7.7.2). Catalysed by riboflavin kinase / FMN adenylyltransferase: ribF.

## Reaction sequence 39 (genes listed for only part of it)
1. alpha-D-Glucose <=> alpha-D-Glucose 6-phosphate. Reaction R01786 (glk), as in step 1 of reaction sequence 24.
2. alpha-D-Glucose 6-phosphate <=> D-Fructose 6-phosphate. Reaction R13199 (pgi), as in step 9 of reaction sequence 32.
3. D-Fructose 6-phosphate <=> D-Fructose 1,6-bisphosphate. Reaction R00756 or R05805. No gene is listed for this step.
4. D-Fructose 1,6-bisphosphate <=> Glycerone phosphate + D-Glyceraldehyde 3-phosphate. Reaction R01068 (fba), as in step 5 of reaction sequence 31.
5. Glycerone phosphate <=> D-Glyceraldehyde 3-phosphate. Reaction R01015 (tpiA), as in step 4 of reaction sequence 31.
6. D-Glyceraldehyde 3-phosphate <=> 3-Phospho-D-glyceroyl phosphate. Reaction R01061 (gap_2, gap_1), as in step 3 of reaction sequence 31.
7. 3-Phospho-D-glyceroyl phosphate <=> 3-Phospho-D-glycerate. Reaction R01512 (pgk), as in step 2 of reaction sequence 31.
8. 3-Phospho-D-glycerate <=> 2-Phospho-D-glycerate. 2-Phospho-D-glycerate <=> 3-Phospho-D-glycerate (R01518, EC 5.4.2.12). Catalysed by 2,3-bisphosphoglycerate-independent phosphoglycerate mutase: pgm (HPF30_0367).
9. 2-Phospho-D-glycerate <=> Phosphoenolpyruvate. 2-Phospho-D-glycerate <=> Phosphoenolpyruvate + H2O (R00658, EC 4.2.1.11). Catalysed by enolase 1/2/3: eno (HPF30_1141).
10. Phosphoenolpyruvate <=> Pyruvate. Reaction R00200. No gene is listed for this step.

## Reaction sequence 40
1. D-Glyceraldehyde 3-phosphate + Pyruvate <=> 1-Deoxy-D-xylulose 5-phosphate. Pyruvate + D-Glyceraldehyde 3-phosphate <=> 1-Deoxy-D-xylulose 5-phosphate + CO2 (R05636, EC 2.2.1.7). Catalysed by 1-deoxy-D-xylulose-5-phosphate synthase: dxs (HPF30_0944).
2. 1-Deoxy-D-xylulose 5-phosphate <=> 2-C-Methyl-D-erythritol 4-phosphate. 2-C-Methyl-D-erythritol 4-phosphate + NADP+ <=> 1-Deoxy-D-xylulose 5-phosphate + NADPH + H+ (R05688, EC 1.1.1.267). Catalysed by 1-deoxy-D-xylulose-5-phosphate reductoisomerase: dxr (HPF30_1079).
3. 2-C-Methyl-D-erythritol 4-phosphate <=> 4-(Cytidine 5'-diphospho)-2-C-methyl-D-erythritol. 2-C-Methyl-D-erythritol 4-phosphate + CTP <=> 4-(Cytidine 5'-diphospho)-2-C-methyl-D-erythritol + Diphosphate (R05633, EC 2.7.7.60). Catalysed by 2-C-methyl-D-erythritol 4-phosphate cytidylyltransferase / 2-C-methyl-D-erythritol 2,4-cyclodiphosphate synthase: ispDF (HPF30_0870).
4. 4-(Cytidine 5'-diphospho)-2-C-methyl-D-erythritol <=> 2-Phospho-4-(cytidine 5'-diphospho)-2-C-methyl-D-erythritol. 4-(Cytidine 5'-diphospho)-2-C-methyl-D-erythritol + ATP <=> 2-Phospho-4-(cytidine 5'-diphospho)-2-C-methyl-D-erythritol + ADP (R05634, EC 2.7.1.148). Catalysed by 4-diphosphocytidyl-2-C-methyl-D-erythritol kinase: HPF30_1310.
5. 2-Phospho-4-(cytidine 5'-diphospho)-2-C-methyl-D-erythritol <=> 2-C-Methyl-D-erythritol 2,4-cyclodiphosphate. 2-Phospho-4-(cytidine 5'-diphospho)-2-C-methyl-D-erythritol <=> 2-C-Methyl-D-erythritol 2,4-cyclodiphosphate + CMP (R05637, EC 4.6.1.12). Catalysed by 2-C-methyl-D-erythritol 4-phosphate cytidylyltransferase / 2-C-methyl-D-erythritol 2,4-cyclodiphosphate synthase: ispDF.

The pathway described above: Metabolic pathways - Helicobacter pylori F30
KEGG pathway hpf01100
